AGORA2 Staphylococcus aureus M0460: Transport, extracellular (part 1 of 2)
Organism: Staphylococcus aureus M0460
184 reactions and 147 genes.

- 2-Oxobutanoate [extracellular space] + H+ [extracellular space] <-> 2-Oxobutanoate [cytosol] + H+ [cytosol]. 2-Oxobutanoate transport via proton symport, reversible, no gene assigned.
- Acetaldehyde [extracellular space] <-> Acetaldehyde [cytosol]. Acetaldehyde Reversible Transport, no gene assigned. MetaNetX MNXR95212.
- N-acetyl-D-glucosamine [extracellular space] + Phosphoenolpyruvate [cytosol] -> N-acetyl-D-glucosamine 6-phosphate(2-) [cytosol] + Pyruvate [cytosol]. N-Acetyl-D-glucosamine transport via PEP:Pyr PTS (EC 2.7.1.69), encoded by unknown gene and B965_RS06665 and (B965_RS16365 or B965_RS09820) and (B965_RS09820 or B965_RS16365). MetaNetX MNXR81468.
- N-acetylneuraminate [extracellular space] + ATP [cytosol] + H2O [cytosol] -> N-acetylneuraminate [cytosol] + ADP [cytosol] + H+ [cytosol] + phosphate [cytosol]. N-acetylneuraminic acid uptake via ABC transporter, no gene assigned.
- (R)-Acetoin [extracellular space] <-> (R)-Acetoin [cytosol]. R acetoin diffusion, no gene assigned.
- Acetate [extracellular space] <-> Acetate [cytosol]. acetate transporter, no gene assigned.
- Adenosine [extracellular space] + H+ [extracellular space] <-> Adenosine [cytosol] + H+ [cytosol]. Adenosine Transport Cnt3, encoded by B965_RS04110. MetaNetX MNXR491.
- 2-Oxoglutarate [extracellular space] + H+ [extracellular space] <-> 2-Oxoglutarate [cytosol] + H+ [cytosol]. 2-oxoglutarate reversible transport via symport, encoded by B965_RS15005. MetaNetX MNXR599.
- L-alanyl-L-aspartate [extracellular space] + ATP [cytosol] + H2O [cytosol] -> ADP [cytosol] + L-alanyl-L-aspartate [cytosol] + H+ [cytosol] + phosphate [cytosol]. L-alanyl-L-aspartate transport via ABC system, encoded by (B965_RS06200 or B965_RS06220) or (B965_RS06190 or B965_RS06230) or (B965_RS06195 or B965_RS06215) or B965_RS13870 or (B965_RS06205 or B965_RS16225 or B965_RS06210). MetaNetX MNXR66728.
- L-alanyl-L-glutamine [extracellular space] + ATP [cytosol] + H2O [cytosol] -> ADP [cytosol] + L-alanyl-L-glutamine [cytosol] + H+ [cytosol] + phosphate [cytosol]. L-alanyl-L-glutamine transport via ABC system, encoded by (B965_RS06220 or B965_RS06200) or (B965_RS06230 or B965_RS06190) or (B965_RS06215 or B965_RS06195) or B965_RS13870 or (B965_RS06205 or B965_RS16225 or B965_RS06210). MetaNetX MNXR66733.
- L-alanyl-L-glutamate [extracellular space] + ATP [cytosol] + H2O [cytosol] -> ADP [cytosol] + L-alanyl-L-glutamate [cytosol] + H+ [cytosol] + phosphate [cytosol]. L-alanyl-L-glutamate transport via ABC system, encoded by (B965_RS06200 or B965_RS06220) or (B965_RS06230 or B965_RS06190) or (B965_RS06215 or B965_RS06195) or B965_RS13870 or (B965_RS16225 or B965_RS06205 or B965_RS06210). MetaNetX MNXR27782.
- L-alanylglycine [extracellular space] + ATP [cytosol] + H2O [cytosol] -> ADP [cytosol] + L-alanylglycine [cytosol] + H+ [cytosol] + phosphate [cytosol]. L-alanylglycine transport via ABC system, encoded by (B965_RS06220 or B965_RS06200) or (B965_RS06190 or B965_RS06230) or (B965_RS06215 or B965_RS06195) or B965_RS13870 or (B965_RS06210 or B965_RS06205 or B965_RS16225). MetaNetX MNXR66734.
- L-alanyl-L-histidine [extracellular space] + ATP [cytosol] + H2O [cytosol] -> ADP [cytosol] + L-alanyl-L-histidine [cytosol] + H+ [cytosol] + phosphate [cytosol]. L-alanyl-L-histidine transport via ABC system, encoded by (B965_RS06220 or B965_RS06200) or (B965_RS06190 or B965_RS06230) or (B965_RS06215 or B965_RS06195) or B965_RS13870 or (B965_RS06210 or B965_RS06205 or B965_RS16225). MetaNetX MNXR66735.
- L-alanyl-L-leucine [extracellular space] + ATP [cytosol] + H2O [cytosol] -> ADP [cytosol] + L-alanyl-L-leucine [cytosol] + H+ [cytosol] + phosphate [cytosol]. L-alanyl-L-leucine transport via ABC system, encoded by (B965_RS06200 or B965_RS06220) or (B965_RS06230 or B965_RS06190) or (B965_RS06215 or B965_RS06195) or B965_RS13870 or (B965_RS16225 or B965_RS06205 or B965_RS06210). MetaNetX MNXR66736.
- L-alanine [extracellular space] <-> L-alanine [cytosol]. Transport of Alanine via Pat4, encoded by 1224932.3.1129.peg or 1224932.3.1916.peg.
- L-alanyl-L-threonine [extracellular space] + ATP [cytosol] + H2O [cytosol] -> ADP [cytosol] + L-alanyl-L-threonine [cytosol] + H+ [cytosol] + phosphate [cytosol]. L-alanyl-L-threonine transport via ABC system, encoded by (B965_RS06200 or B965_RS06220) or (B965_RS06190 or B965_RS06230) or (B965_RS06215 or B965_RS06195) or B965_RS13870 or (B965_RS06205 or B965_RS16225 or B965_RS06210). MetaNetX MNXR79909.
- L-alanine [extracellular space] + H+ [extracellular space] -> L-alanine [cytosol] + H+ [cytosol]. L-alanine transport in via proton symport, encoded by B965_RS08030.
- L-alanine [extracellular space] + Sodium [extracellular space] -> L-alanine [cytosol] + Sodium [cytosol]. Alanine-Sodium Symporter, encoded by B965_RS06315. MetaNetX MNXR95692.
- Arbutin [extracellular space] + Phosphoenolpyruvate [cytosol] -> Arbutin 6-phosphate [cytosol] + Pyruvate [cytosol]. arbutin transport via PEP:Pyr PTS, encoded by unknown genes and B965_RS06665. MetaNetX MNXR27756.
- L-arabinose [extracellular space] + ATP [cytosol] + H2O [cytosol] -> ADP [cytosol] + L-arabinose [cytosol] + H+ [cytosol] + phosphate [cytosol]. L-arabinose transport via ABC system (EC 3.6.3.17), encoded by B965_RS16110. MetaNetX MNXR774.
- L-arginine [extracellular space] + ATP [cytosol] + H2O [cytosol] -> ADP [cytosol] + L-arginine [cytosol] + H+ [cytosol] + phosphate [cytosol]. L-arginine transport via ABC system (EC 3.6.3.21), encoded by 1224932.3.1287_30.peg. MetaNetX MNXR785.
- L-arginine [extracellular space] + Ornithine [cytosol] <-> L-arginine [cytosol] + Ornithine [extracellular space]. Y+Lat2 Utilized Transport, encoded by 1224932.3.2107.peg or 1224932.3.2251.peg or 1224932.3.599.peg. MetaNetX MNXR30738.
- Arsenobetaine [extracellular space] + ATP [cytosol] + H2O [cytosol] -> ADP [cytosol] + Arsenobetaine [cytosol] + H+ [cytosol] + phosphate [cytosol]. arsenobetaine transport in via ABC system, encoded by B965_RS05100 and unknown genes. MetaNetX MNXR79898.
- Arsenobetaine [extracellular space] + H+ [extracellular space] <-> Arsenobetaine [cytosol] + H+ [cytosol]. arsenobetaine transport in via proton symport, encoded by B965_RS12505 or B965_RS07995. MetaNetX MNXR79899.
- arsenite [extracellular space] <-> arsenite [cytosol]. arsenite transport via diffusion, encoded by B965_RS10045. MetaNetX MNXR854.
- arsenate [extracellular space] <-> arsenate [cytosol]. Arsenate transport via permease, encoded by B965_RS10045. MetaNetX MNXR66725.
- L-aspartate [extracellular space] + H+ [extracellular space] <-> L-aspartate [cytosol] + H+ [cytosol]. L-aspartate reversible transport via proton symport, encoded by B965_RS13460. MetaNetX MNXR873.
- ATP [cytosol] + Biotin [extracellular space] + H2O [cytosol] -> ADP [cytosol] + Biotin [cytosol] + H+ [cytosol] + phosphate [cytosol]. Biotin transport via ABC system, no gene assigned. MetaNetX MNXR27598.
- Benzamide [extracellular space] + H+ [extracellular space] <-> Benzamide [cytosol] + H+ [cytosol]. Benzamide transport via proton symport, no gene assigned.
- benzoate [cytosol] -> benzoate [extracellular space]. beta-glucuronidase reaction product export Benzoate, no gene assigned.
- calcium(2+) [extracellular space] + H+ [cytosol] -> calcium(2+) [cytosol] + H+ [extracellular space]. Calcium transport via proton antiport, irreversible, no gene assigned. MetaNetX MNXR1036.
- ATP [cytosol] + Cadmium [cytosol] + H2O [cytosol] -> ADP [cytosol] + Cadmium [extracellular space] + H+ [cytosol] + phosphate [cytosol]. cadmium transport out via ABC system (EC 3.6.3.3, 3.6.3.46), encoded by B965_RS14315. MetaNetX MNXR19981.
- ATP [cytosol] + L-cysteinylglycine [extracellular space] + H2O [cytosol] -> ADP [cytosol] + L-cysteinylglycine [cytosol] + H+ [cytosol] + phosphate [cytosol]. L-cysteinylglycine transport via ABC system, encoded by (B965_RS06220 or B965_RS06200) or (B965_RS06230 or B965_RS06190) or (B965_RS06195 or B965_RS06215) or B965_RS13870 or (B965_RS06210 or B965_RS16225 or B965_RS06205). MetaNetX MNXR1130.
- ATP [cytosol] + Choline [extracellular space] + H2O [cytosol] -> ADP [cytosol] + Choline [cytosol] + H+ [cytosol] + phosphate [cytosol]. choline transport via ABC system, encoded by (B965_RS13780 and B965_RS13765 and B965_RS13770 and B965_RS13775) or B965_RS05105. MetaNetX MNXR1145.
- Choline [extracellular space] + H+ [extracellular space] <-> Choline [cytosol] + H+ [cytosol]. choline transport via proton symport, reversible, encoded by B965_RS14605. MetaNetX MNXR1146.
- ATP [cytosol] + Choline sulfate [extracellular space] + H2O [cytosol] -> ADP [cytosol] + Choline sulfate [cytosol] + H+ [cytosol] + phosphate [cytosol]. Choline ABC transport, encoded by B965_RS13775 and B965_RS13770 and B965_RS13780 and B965_RS13765. MetaNetX MNXR1157.
- CO2 [extracellular space] <-> CO2 [cytosol]. CO2 Transporter via Diffusion, no gene assigned. MetaNetX MNXR96810.
- Co2+ [cytosol] <-> Co2+ [extracellular space]. cobalt transport in/out via permease (no H+), encoded by B965_RS13430 or B965_RS13280. MetaNetX MNXR82021.
- ATP [cytosol] + L-Carnitine [extracellular space] + H2O [cytosol] -> ADP [cytosol] + L-Carnitine [cytosol] + H+ [cytosol] + phosphate [cytosol]. L-carnitine transport via ABC system, encoded by B965_RS13770 and B965_RS13775 and B965_RS13765 and B965_RS13780. MetaNetX MNXR93923.
- ATP [cytosol] + crotonobetaine [extracellular space] + H2O [cytosol] -> ADP [cytosol] + crotonobetaine [cytosol] + H+ [cytosol] + phosphate [cytosol]. Crotono-betaine ABC transport, encoded by unknown gene and B965_RS05100 and unknown gene. MetaNetX MNXR1315.
- ATP [cytosol] + L-cysteine [extracellular space] + H2O [cytosol] -> ADP [cytosol] + L-cysteine [cytosol] + H+ [cytosol] + phosphate [cytosol]. L-cysteine transport via ABC system (EC 3.6.3.21), encoded by B965_RS13610. MetaNetX MNXR1366.
- Cytidine [extracellular space] + H+ [extracellular space] -> Cytidine [cytosol] + H+ [cytosol]. cytidine transport in via proton symport, encoded by B965_RS04110. MetaNetX MNXR97044.
- Cytidine [extracellular space] + Sodium [extracellular space] -> Cytidine [cytosol] + Sodium [cytosol]. Cytidine Transport in via Sodium Symport, encoded by B965_RS16595. MetaNetX MNXR97045.
- Diacetyl [cytosol] + H+ [extracellular space] -> Diacetyl [extracellular space] + H+ [cytosol]. diacetyl transport out via proton antiport, no gene assigned.
- 2-deoxyadenosine [extracellular space] + H+ [extracellular space] <-> 2-deoxyadenosine [cytosol] + H+ [cytosol]. deoxyadenosine transport in via proton symport reversible, encoded by unknown gene and B965_RS04110. MetaNetX MNXR1406.
- D-alanine [extracellular space] + H+ [extracellular space] <-> D-alanine [cytosol] + H+ [cytosol]. D-Alanine Transport via Proton Symport, encoded by (B965_RS09675 or B965_RS13730) or B965_RS08030 or ((B965_RS13730 or B965_RS09675) and unknown gene). MetaNetX MNXR97135.
- Deoxycytidine [extracellular space] + H+ [extracellular space] <-> Deoxycytidine [cytosol] + H+ [cytosol]. deoxycytidine transport in via proton symport reversible, encoded by B965_RS04110. MetaNetX MNXR1480.
- ATP [cytosol] + Gemcitabine [extracellular space] + H2O [cytosol] -> ADP [cytosol] + Gemcitabine [cytosol] + H+ [cytosol] + phosphate [cytosol]. Gemcitabine (2,2-difluorodeoxycytidine) Purine nucleoside ABC transporter, no gene assigned.
- 2,2-Difluorodeoxyuridine [cytosol] -> 2,2-Difluorodeoxyuridine [extracellular space]. 2,2-Difluorodeoxyuridine export, no gene assigned.
- Deoxyguanosine [extracellular space] + H+ [extracellular space] -> Deoxyguanosine [cytosol] + H+ [cytosol]. deoxyguanosine transport in via proton symport, encoded by B965_RS04110. MetaNetX MNXR1529.
- Deoxyinosine [extracellular space] + H+ [extracellular space] -> Deoxyinosine [cytosol] + H+ [cytosol]. deoxyinosine transport in via proton symport, encoded by B965_RS04110. MetaNetX MNXR1603.
- ATP [cytosol] + 2-deoxy-D-ribose [extracellular space] + H2O [cytosol] -> ADP [cytosol] + 2-deoxy-D-ribose [cytosol] + H+ [cytosol] + phosphate [cytosol]. Deoxyribose transport via ABC system, encoded by unknown genes and B965_RS16385 and unknown gene. MetaNetX MNXR53371.
- H+ [extracellular space] + D-serine [extracellular space] <-> H+ [cytosol] + D-serine [cytosol]. d_Serine transport via proton symport, encoded by B965_RS09675 or B965_RS13730. MetaNetX MNXR1803.
- Deoxyuridine [extracellular space] + H+ [extracellular space] -> Deoxyuridine [cytosol] + H+ [cytosol]. deoxyuridine transport in via proton symport, encoded by B965_RS04110. MetaNetX MNXR1815.
- H+ [extracellular space] + D-lactate [extracellular space] <-> H+ [cytosol] + D-lactate [cytosol]. D-Lactate Transport via Proton Symport, no gene assigned. MetaNetX MNXR97838.
- Ethanol [extracellular space] + H+ [extracellular space] <-> Ethanol [cytosol] + H+ [cytosol]. ethanol reversible transport via proton symport, no gene assigned.
- L-Fucose 1-phosphate [extracellular space] + 2 phosphate [cytosol] <-> L-Fucose 1-phosphate [cytosol] + 2 phosphate [extracellular space]. Fucose 1-phosphate transport via phosphate antiport, encoded by B965_RS16150. MetaNetX MNXR2335.
- ATP [cytosol] + Fe2+ [extracellular space] + H2O [cytosol] -> ADP [cytosol] + Fe2+ [cytosol] + H+ [cytosol] + phosphate [cytosol]. iron (II) transport via ABC system, encoded by B965_RS14450 or B965_RS14280. MetaNetX MNXR2211.
- ATP [cytosol] + Fe3+ [extracellular space] + H2O [cytosol] -> ADP [cytosol] + Fe3+ [cytosol] + H+ [cytosol] + phosphate [cytosol]. iron (III) transport via ABC system (EC 3.6.3.30), no gene assigned. MetaNetX MNXR2227.
- Fe3+ [extracellular space] -> Fe3+ [cytosol]. iron III transport, encoded by B965_RS16740 and B965_RS16745. MetaNetX MNXR2228.
- ATP [cytosol] + Ferrichrome [extracellular space] + H2O [cytosol] -> ADP [cytosol] + Ferrichrome [cytosol] + H+ [cytosol] + phosphate [cytosol]. Ferrichrome transport via ABC module, encoded by (B965_RS05165 and (B965_RS05160 or B965_RS05155) and B965_RS05170) or (unknown gene and B965_RS04735 and unknown genes or (B965_RS12460 and B965_RS12455) or (B965_RS12465 or B965_RS06435 or B965_RS15625). MetaNetX MNXR2233.
- ATP [cytosol] + 2 Citrate [extracellular space] + Fe3+ [extracellular space] + H2O [cytosol] -> ADP [cytosol] + 2 Citrate [cytosol] + Fe3+ [cytosol] + H+ [cytosol] + phosphate [cytosol]. iron (III) dicitrate transport via ABC system, encoded by B965_RS04550. MetaNetX MNXR2236.
- ATP [cytosol] + Folate [cytosol] + H2O [cytosol] -> ADP [cytosol] + Folate [extracellular space] + H+ [cytosol] + phosphate [cytosol]. Folate Transport by ABCa11, encoded by 1224932.3.1699_27.peg.
- Formate [extracellular space] + H+ [extracellular space] <-> Formate [cytosol] + H+ [cytosol]. formate transport in via proton symport, encoded by B965_RS16555 or B965_RS13555. MetaNetX MNXR2278.
- D-Fructose [extracellular space] + Phosphoenolpyruvate [cytosol] -> D-Fructose 1-phosphate [cytosol] + Pyruvate [cytosol]. D-fructose transport via PEP:Pyr PTS, encoded by unknown gene and B965_RS04995 and B965_RS04995 and B965_RS06665 and B965_RS04995. MetaNetX MNXR82881.
- D-Glucose 6-phosphate [extracellular space] + 2 phosphate [cytosol] -> D-Glucose 6-phosphate [cytosol] + 2 phosphate [extracellular space]. Glucose-6-phosphate transport via phosphate antiport, encoded by B965_RS16150. MetaNetX MNXR69086.
- galactitol [extracellular space] + Phosphoenolpyruvate [cytosol] -> Galactitol 1-phosphate [cytosol] + Pyruvate [cytosol]. Galactitol transport via PEP:Pyr PTS, encoded by unknown gene and B965_RS16265 and B965_RS16270 and B965_RS06665 and B965_RS16275. MetaNetX MNXR2532.
- ATP [cytosol] + D-Galactose [extracellular space] + H2O [cytosol] -> ADP [cytosol] + D-Galactose [cytosol] + H+ [cytosol] + phosphate [cytosol]. D-galactose transport via ABC system (EC 3.6.3.17), no gene assigned. MetaNetX MNXR50923.
- D-Glucosamine [extracellular space] + Phosphoenolpyruvate [cytosol] -> D-Glucosamine 6-phosphate [cytosol] + Pyruvate [cytosol]. D-glucosamine transport via PEP:Pyr PTS, encoded by B965_RS06665 and unknown gene. MetaNetX MNXR2545.
- ATP [cytosol] + gamma-butyrobetaine [extracellular space] + H2O [cytosol] -> ADP [cytosol] + gamma-butyrobetaine [cytosol] + H+ [cytosol] + phosphate [cytosol]. gbbtn[c] ABC transport, encoded by unknown gene and B965_RS05100 and unknown gene. MetaNetX MNXR93926.
- D-gluconate [extracellular space] + H+ [extracellular space] <-> D-gluconate [cytosol] + H+ [cytosol]. D-gluconate transport via proton symport, reversible, encoded by B965_RS14050. MetaNetX MNXR2667.
- ATP [cytosol] + D-glucose [extracellular space] + H2O [cytosol] -> ADP [cytosol] + D-glucose [cytosol] + H+ [cytosol] + phosphate [cytosol]. D-glucose transport via ABC system (EC 3.6.3.17), encoded by B965_RS16110. MetaNetX MNXR93922.
- D-glucose [extracellular space] + Phosphoenolpyruvate [cytosol] -> D-Glucose 6-phosphate [cytosol] + Pyruvate [cytosol]. D-glucose transport via PEP:Pyr PTS, encoded by ((B965_RS08355 or B965_RS14220 or B965_RS15990) and (B965_RS14220 or B965_RS15990) and (B965_RS14220 or B965_RS15990)) or ((B965_RS15990 or B965_RS14220) and unknown gene and B965_RS06665 and (B965_RS15990 or B965_RS08355 or B965_RS14220) and (B965_RS15990 or B965_RS14220)) or (B965_RS16250 and B965_RS16250). MetaNetX MNXR93928.
- ATP [cytosol] + L-glutamine [extracellular space] + H2O [cytosol] -> ADP [cytosol] + L-glutamine [cytosol] + H+ [cytosol] + phosphate [cytosol]. L-glutamine transport via ABC system (EC 3.6.3.21), encoded by 1224932.3.1286_24.peg. MetaNetX MNXR2704.
- ATP [cytosol] + L-glutamate [extracellular space] + H2O [cytosol] -> ADP [cytosol] + L-glutamate [cytosol] + H+ [cytosol] + phosphate [cytosol]. L-glutamate transport via ABC system (EC 3.6.3.21), encoded by B965_RS10495. MetaNetX MNXR39726.
- L-glutamate [extracellular space] + H+ [extracellular space] <-> L-glutamate [cytosol] + H+ [cytosol]. L-glutamate transport via proton symport, reversible, encoded by B965_RS13460. MetaNetX MNXR31615.
- ATP [cytosol] + Glycyl-L-asparagine [extracellular space] + H2O [cytosol] -> ADP [cytosol] + Glycyl-L-asparagine [cytosol] + H+ [cytosol] + phosphate [cytosol]. Glycyl-L-asparagine transport via ABC system, encoded by (B965_RS06220 or B965_RS06200) or (B965_RS06190 or B965_RS06230) or (B965_RS06195 or B965_RS06215) or B965_RS13870 or (B965_RS06210 or B965_RS06205 or B965_RS16225). MetaNetX MNXR66738.
- ATP [cytosol] + Glycyl-L-aspartate [extracellular space] + H2O [cytosol] -> ADP [cytosol] + Glycyl-L-aspartate [cytosol] + H+ [cytosol] + phosphate [cytosol]. Glycyl-L-aspartate transport via ABC system, encoded by (B965_RS06200 or B965_RS06220) or (B965_RS06190 or B965_RS06230) or (B965_RS06215 or B965_RS06195) or B965_RS13870 or (B965_RS16225 or B965_RS06205 or B965_RS06210). MetaNetX MNXR66732.
- ATP [cytosol] + glycine betaine [extracellular space] + H2O [cytosol] -> ADP [cytosol] + glycine betaine [cytosol] + H+ [cytosol] + phosphate [cytosol]. Glycine betaine transport via ABC system, encoded by (B965_RS05100 and unknown genes or B965_RS05100. MetaNetX MNXR2744.
- glycine betaine [extracellular space] + H+ [extracellular space] <-> glycine betaine [cytosol] + H+ [cytosol]. Glycine betaine transport via proton symport, reversible, encoded by B965_RS12505 or B965_RS07995. MetaNetX MNXR2745.
- Glycerol 3-phosphate [extracellular space] + H+ [extracellular space] -> Glycerol 3-phosphate [cytosol] + H+ [cytosol]. glycerol-3-phosphate transport in via proton symport irreversible, encoded by B965_RS16710.
- ATP [cytosol] + Gly-Cys [extracellular space] + H2O [cytosol] -> ADP [cytosol] + Gly-Cys [cytosol] + H+ [cytosol] + phosphate [cytosol]. Gly-Cys ABC transporter, encoded by (B965_RS06200 or B965_RS06220) or (B965_RS06190 or B965_RS06230) or (B965_RS06215 or B965_RS06195) or B965_RS13870 or (B965_RS06205 or B965_RS16225 or B965_RS06210). MetaNetX MNXR29608.
- Glycerol [cytosol] <-> Glycerol [extracellular space]. Glycerol Transport via Channel, encoded by B965_RS07740. MetaNetX MNXR100343.
- ATP [cytosol] + Glycyl-L-glutamine [extracellular space] + H2O [cytosol] -> ADP [cytosol] + Glycyl-L-glutamine [cytosol] + H+ [cytosol] + phosphate [cytosol]. Glycyl-L-glutamine transport via ABC system, encoded by (B965_RS06200 or B965_RS06220) or (B965_RS06190 or B965_RS06230) or (B965_RS06215 or B965_RS06195) or B965_RS13870 or (B965_RS06210 or B965_RS16225 or B965_RS06205). MetaNetX MNXR66739.
- ATP [cytosol] + Glycyl-L-glutamate [extracellular space] + H2O [cytosol] -> ADP [cytosol] + Glycyl-L-glutamate [cytosol] + H+ [cytosol] + phosphate [cytosol]. Glycyl-L-glutamate transport via ABC system, encoded by (B965_RS06220 or B965_RS06200) or (B965_RS06230 or B965_RS06190) or (B965_RS06215 or B965_RS06195) or B965_RS13870 or (B965_RS06205 or B965_RS16225 or B965_RS06210). MetaNetX MNXR66729.
- Glycylleucine [extracellular space] + H+ [extracellular space] -> Glycylleucine [cytosol] + H+ [cytosol]. Transport of Glycylleucine by the Apical Pept1 Amino Acid Transporters, encoded by (B965_RS06200 or B965_RS06220) or (B965_RS06190 or B965_RS06230) or (B965_RS06195 or B965_RS06215) or B965_RS13870 or (B965_RS06210 or B965_RS06205 or B965_RS16225). MetaNetX MNXR100350.
- ATP [cytosol] + Glycyl-L-methionine [extracellular space] + H2O [cytosol] -> ADP [cytosol] + Glycyl-L-methionine [cytosol] + H+ [cytosol] + phosphate [cytosol]. Glycyl-L-methionine transport via ABC system, encoded by (B965_RS06220 or B965_RS06200) or (B965_RS06190 or B965_RS06230) or (B965_RS06215 or B965_RS06195) or B965_RS13870 or (B965_RS06210 or B965_RS06205 or B965_RS16225). MetaNetX MNXR66730.